One subsystem of AGORA2 Helicobacter pylori GAM210Bi, a genome-scale metabolic model of Helicobacter pylori GAM210Bi, version 2.01: 15 reactions and 17 genes.
Reactions are grouped by the subsystem they have in other AGORA2 strains.

1. aconitase (half-reaction A, Citrate hydro-lyase), EC 4.2.1.3
   Citrate ⇌ cis-Aconitate + H2O  (cytoplasm)
   Genes: HMPREF1404_RS08140

2. aconitase (half-reaction B, Isocitrate hydro-lyase), EC 4.2.1.3
   cis-Aconitate + H2O ⇌ Isocitrate  (cytoplasm)
   Genes: HMPREF1404_RS08140

3. Isocitrate Dehydrogenase (NADP), EC 1.1.1.42
   Isocitrate + NADP+ → 2-Oxoglutarate + CO2 + NADPH  (cytoplasm)
   Genes: 1159032.3.1409_7.peg

4. 2-oxoglutarate synthase (rev), EC 1.2.7.3
   CO2 + Reduced ferredoxin + Succinyl-CoA ⇌ 2-Oxoglutarate + CoA + Oxidized ferredoxin + H+  (cytoplasm)
   Genes: 1159032.3.252_15.peg or 1159032.3.253_14.peg or 1159032.3.254_16.peg

5. Oxaloacetate synthase, reversible, EC 2.3.3.1, 2.3.3.3, 4.1.3.7
   Citrate + CoA + H+ ⇌ Acetyl-CoA + H2O + Oxaloacetate  (cytoplasm)
   Genes: 1159032.3.1408.peg

6. (S)-Malate:FAD oxidoreductase, EC 1.1.5.4
   FAD + L-malate ⇌ FADH2 + Oxaloacetate  (cytoplasm)
   Genes: WP_000061430.1 or HMPREF1404_RS07405

7. ITP oxaloacetate carboxy lyase adding ITP phosphoenolpyruvate forming, irreversible
   ITP(3-) + Oxaloacetate → CO2 + IDP(3-) + Phosphoenolpyruvate  (cytoplasm)
   Genes: HMPREF1404_RS02555 or WP_001940085.1

8. succinate dehyrdogenase, EC 1.3.99.1
   FADH2 + Ubiquinone-8 ⇌ FAD + Ubiquinol-8  (cytoplasm)
   Genes: HMPREF1404_RS08910 and HMPREF1404_RS08915

9. fumarate reductase, EC 1.3.99.1
   Fumarate + Menaquinol 8 → Menaquinone 8 + Succinate  (cytoplasm)
   Genes: 1159032.3.50_25.peg or 1159032.3.51_22.peg

10. Malate dehydrogenase (menaquinone 8 as acceptor), EC 1.1.5.4
   L-malate + Menaquinone 8 → Menaquinol 8 + Oxaloacetate  (cytoplasm)
   Genes: 1159032.3.1473_40.peg

11. succinate dehydrogenase, EC 1.3.5.2
   FAD + Succinate ⇌ FADH2 + Fumarate  (cytoplasm)
   Genes: (unknown gene and HMPREF1404_RS08915 and HMPREF1404_RS08910) or WP_000705961.1

12. fumarate reductase, EC 1.3.99.1
   2-Demethylmenaquinol 8 + Fumarate → 2-Demethylmenaquinone 8 + Succinate  (cytoplasm)
   Genes: 1159032.3.50_25.peg or 1159032.3.51_22.peg

13. fumarate reductase, EC 1.3.99.1
   Fumarate + Ubiquinol-8 → Ubiquinone-8 + Succinate  (cytoplasm)

14. Fumarase, EC 4.2.1.2
   Fumarate + H2O ⇌ L-malate  (cytoplasm)
   Genes: 1159032.3.475_36.peg

15. Malate dehydrogenase (ubiquinone 8 as acceptor), EC 1.1.5.4
   L-malate + Ubiquinone-8 → Oxaloacetate + Ubiquinol-8  (cytoplasm)
   Genes: 1159032.3.1473_40.peg

Subsystem: Citric acid cycle